Transport [erm, vm] in Saccharomyces cerevisiae S288C
Subsystem of Model Exported from COBRA Toolbox (hongzhonglu/yeast_GEM_multi_omics_analysis), a genome-scale metabolic model of Saccharomyces cerevisiae S288C. It holds 40 reactions.

reaction | equation | compartment | EC | gene rule | PMID
phosphatidate (1-16:0, 2-16:1) transport, ER membrane-vacuolar membrane | phosphatidate (1-16:0, 2-16:1) (s_2954) <=> phosphatidate (1-16:0, 2-16:1) (s_2975) | cytoplasm | - | - | -
phosphatidate (1-16:1, 2-16:1) transport, ER membrane-vacuolar membrane | phosphatidate (1-16:1, 2-16:1) (s_2956) <=> phosphatidate (1-16:1, 2-16:1) (s_2981) | cytoplasm | - | - | -
phosphatidate (1-18:0, 2-16:1) transport, ER membrane-vacuolar membrane | phosphatidate (1-18:0, 2-16:1) (s_2958) <=> phosphatidate (1-18:0, 2-16:1) (s_2985) | cytoplasm | - | - | -
phosphatidate (1-18:1, 2-16:1) transport, ER membrane-vacuolar membrane | phosphatidate (1-18:1, 2-16:1) (s_2960) <=> phosphatidate (1-18:1, 2-16:1) (s_2989) | cytoplasm | - | - | -
phosphatidate (1-16:0, 2-18:1) transport, ER membrane-vacuolar membrane | phosphatidate (1-16:0, 2-18:1) (s_2955) <=> phosphatidate (1-16:0, 2-18:1) (s_2979) | cytoplasm | - | - | -
phosphatidate (1-16:1, 2-18:1) transport, ER membrane-vacuolar membrane | phosphatidate (1-16:1, 2-18:1) (s_2957) <=> phosphatidate (1-16:1, 2-18:1) (s_2983) | cytoplasm | - | - | -
phosphatidate (1-18:0, 2-18:1) transport, ER membrane-vacuolar membrane | phosphatidate (1-18:0, 2-18:1) (s_2959) <=> phosphatidate (1-18:0, 2-18:1) (s_2987) | cytoplasm | - | - | -
phosphatidate (1-18:1, 2-18:1) transport, ER membrane-vacuolar membrane | phosphatidate (1-18:1, 2-18:1) (s_2961) <=> phosphatidate (1-18:1, 2-18:1) (s_2991) | cytoplasm | - | - | -
1-phosphatidyl-1D-myo-inositol (1-16:0, 2-16:1) transport, ER membrane-vacuolar membrane | 1-phosphatidyl-1D-myo-inositol (1-16:0, 2-16:1) (s_3118) <=> 1-phosphatidyl-1D-myo-inositol (1-16:0, 2-16:1) (s_3340) | cytoplasm | - | - | -
1-phosphatidyl-1D-myo-inositol (1-16:1, 2-16:1) transport, ER membrane-vacuolar membrane | 1-phosphatidyl-1D-myo-inositol (1-16:1, 2-16:1) (s_3119) <=> 1-phosphatidyl-1D-myo-inositol (1-16:1, 2-16:1) (s_3344) | cytoplasm | - | - | -
1-phosphatidyl-1D-myo-inositol (1-18:0, 2-16:1) transport, ER membrane-vacuolar membrane | 1-phosphatidyl-1D-myo-inositol (1-18:0, 2-16:1) (s_3120) <=> 1-phosphatidyl-1D-myo-inositol (1-18:0, 2-16:1) (s_3346) | cytoplasm | - | - | -
1-phosphatidyl-1D-myo-inositol (1-18:1, 2-16:1) transport, ER membrane-vacuolar membrane | 1-phosphatidyl-1D-myo-inositol (1-18:1, 2-16:1) (s_3121) <=> 1-phosphatidyl-1D-myo-inositol (1-18:1, 2-16:1) (s_3348) | cytoplasm | - | - | -
1-phosphatidyl-1D-myo-inositol (1-16:0, 2-18:1) transport, ER membrane-vacuolar membrane | 1-phosphatidyl-1D-myo-inositol (1-16:0, 2-18:1) (s_3122) <=> 1-phosphatidyl-1D-myo-inositol (1-16:0, 2-18:1) (s_3350) | cytoplasm | - | - | -
1-phosphatidyl-1D-myo-inositol (1-16:1, 2-18:1) transport, ER membrane-vacuolar membrane | 1-phosphatidyl-1D-myo-inositol (1-16:1, 2-18:1) (s_3123) <=> 1-phosphatidyl-1D-myo-inositol (1-16:1, 2-18:1) (s_3352) | cytoplasm | - | - | -
1-phosphatidyl-1D-myo-inositol (1-18:0, 2-18:1) transport, ER membrane-vacuolar membrane | 1-phosphatidyl-1D-myo-inositol (1-18:0, 2-18:1) (s_3124) <=> 1-phosphatidyl-1D-myo-inositol (1-18:0, 2-18:1) (s_3354) | cytoplasm | - | - | -
1-phosphatidyl-1D-myo-inositol (1-18:1, 2-18:1) transport, ER membrane-vacuolar membrane | 1-phosphatidyl-1D-myo-inositol (1-18:1, 2-18:1) (s_3125) <=> 1-phosphatidyl-1D-myo-inositol (1-18:1, 2-18:1) (s_3356) | cytoplasm | - | - | -
phosphatidyl-L-serine (1-16:0, 2-16:1) transport, ER membrane-vacuolar membrane | phosphatidyl-L-serine (1-16:0, 2-16:1) (s_3109) <=> phosphatidyl-L-serine (1-16:0, 2-16:1) (s_3163) | cytoplasm | - | - | -
phosphatidyl-L-serine (1-16:1, 2-16:1) transport, ER membrane-vacuolar membrane | phosphatidyl-L-serine (1-16:1, 2-16:1) (s_3110) <=> phosphatidyl-L-serine (1-16:1, 2-16:1) (s_3167) | cytoplasm | - | - | -
phosphatidyl-L-serine (1-18:0, 2-16:1) transport, ER membrane-vacuolar membrane | phosphatidyl-L-serine (1-18:0, 2-16:1) (s_3111) <=> phosphatidyl-L-serine (1-18:0, 2-16:1) (s_3169) | cytoplasm | - | - | -
phosphatidyl-L-serine (1-18:1, 2-16:1) transport, ER membrane-vacuolar membrane | phosphatidyl-L-serine (1-18:1, 2-16:1) (s_3112) <=> phosphatidyl-L-serine (1-18:1, 2-16:1) (s_3171) | cytoplasm | - | - | -
phosphatidyl-L-serine (1-16:0, 2-18:1) transport, ER membrane-vacuolar membrane | phosphatidyl-L-serine (1-16:0, 2-18:1) (s_3113) <=> phosphatidyl-L-serine (1-16:0, 2-18:1) (s_3173) | cytoplasm | - | - | -
phosphatidyl-L-serine (1-16:1, 2-18:1) transport, ER membrane-vacuolar membrane | phosphatidyl-L-serine (1-16:1, 2-18:1) (s_3114) <=> phosphatidyl-L-serine (1-16:1, 2-18:1) (s_3175) | cytoplasm | - | - | -
phosphatidyl-L-serine (1-18:0, 2-18:1) transport, ER membrane-vacuolar membrane | phosphatidyl-L-serine (1-18:0, 2-18:1) (s_3115) <=> phosphatidyl-L-serine (1-18:0, 2-18:1) (s_3177) | cytoplasm | - | - | -
phosphatidyl-L-serine (1-18:1, 2-18:1) transport, ER membrane-vacuolar membrane | phosphatidyl-L-serine (1-18:1, 2-18:1) (s_3116) <=> phosphatidyl-L-serine (1-18:1, 2-18:1) (s_3179) | cytoplasm | - | - | -
phosphatidylethanolamine (1-16:0, 2-16:1) transport, vacuolar membrane-ER membrane | phosphatidylethanolamine (1-16:0, 2-16:1) (s_3166) <=> phosphatidylethanolamine (1-16:0, 2-16:1) (s_3181) | cytoplasm | - | - | -
phosphatidylethanolamine (1-16:1, 2-16:1) transport, vacuolar membrane-ER membrane | phosphatidylethanolamine (1-16:1, 2-16:1) (s_3168) <=> phosphatidylethanolamine (1-16:1, 2-16:1) (s_3185) | cytoplasm | - | - | -
phosphatidylethanolamine (1-18:0, 2-16:1) transport, vacuolar membrane-ER membrane | phosphatidylethanolamine (1-18:0, 2-16:1) (s_3170) <=> phosphatidylethanolamine (1-18:0, 2-16:1) (s_3187) | cytoplasm | - | - | -
phosphatidylethanolamine (1-18:1, 2-16:1) transport, vacuolar membrane-ER membrane | phosphatidylethanolamine (1-18:1, 2-16:1) (s_3172) <=> phosphatidylethanolamine (1-18:1, 2-16:1) (s_3189) | cytoplasm | - | - | -
phosphatidylethanolamine (1-16:0, 2-18:1) transport, vacuolar membrane-ER membrane | phosphatidylethanolamine (1-16:0, 2-18:1) (s_3174) <=> phosphatidylethanolamine (1-16:0, 2-18:1) (s_3191) | cytoplasm | - | - | -
phosphatidylethanolamine (1-16:1, 2-18:1) transport, vacuolar membrane-ER membrane | phosphatidylethanolamine (1-16:1, 2-18:1) (s_3176) <=> phosphatidylethanolamine (1-16:1, 2-18:1) (s_3193) | cytoplasm | - | - | -
phosphatidylethanolamine (1-18:0, 2-18:1) transport, vacuolar membrane-ER membrane | phosphatidylethanolamine (1-18:0, 2-18:1) (s_3178) <=> phosphatidylethanolamine (1-18:0, 2-18:1) (s_3195) | cytoplasm | - | - | -
phosphatidylethanolamine (1-18:1, 2-18:1) transport, vacuolar membrane-ER membrane | phosphatidylethanolamine (1-18:1, 2-18:1) (s_3180) <=> phosphatidylethanolamine (1-18:1, 2-18:1) (s_3197) | cytoplasm | - | - | -
1-phosphatidyl-1D-myo-inositol 3-phosphate (1-16:0, 2-16:1) transport, vacuolar membrane-ER membrane | 1-phosphatidyl-1D-myo-inositol 3-phosphate (1-16:0, 2-16:1) (s_3392) <=> 1-phosphatidyl-1D-myo-inositol 3-phosphate (1-16:0, 2-16:1) (s_3560) | cytoplasm | - | - | -
1-phosphatidyl-1D-myo-inositol 3-phosphate (1-16:1, 2-16:1) transport, vacuolar membrane-ER membrane | 1-phosphatidyl-1D-myo-inositol 3-phosphate (1-16:1, 2-16:1) (s_3393) <=> 1-phosphatidyl-1D-myo-inositol 3-phosphate (1-16:1, 2-16:1) (s_3561) | cytoplasm | - | - | -
1-phosphatidyl-1D-myo-inositol 3-phosphate (1-18:0, 2-16:1) transport, vacuolar membrane-ER membrane | 1-phosphatidyl-1D-myo-inositol 3-phosphate (1-18:0, 2-16:1) (s_3394) <=> 1-phosphatidyl-1D-myo-inositol 3-phosphate (1-18:0, 2-16:1) (s_3562) | cytoplasm | - | - | -
1-phosphatidyl-1D-myo-inositol 3-phosphate (1-18:1, 2-16:1) transport, vacuolar membrane-ER membrane | 1-phosphatidyl-1D-myo-inositol 3-phosphate (1-18:1, 2-16:1) (s_3395) <=> 1-phosphatidyl-1D-myo-inositol 3-phosphate (1-18:1, 2-16:1) (s_3563) | cytoplasm | - | - | -
1-phosphatidyl-1D-myo-inositol 3-phosphate (1-16:0, 2-18:1) transport, vacuolar membrane-ER membrane | 1-phosphatidyl-1D-myo-inositol 3-phosphate (1-16:0, 2-18:1) (s_3396) <=> 1-phosphatidyl-1D-myo-inositol 3-phosphate (1-16:0, 2-18:1) (s_3564) | cytoplasm | - | - | -
1-phosphatidyl-1D-myo-inositol 3-phosphate (1-16:1, 2-18:1) transport, vacuolar membrane-ER membrane | 1-phosphatidyl-1D-myo-inositol 3-phosphate (1-16:1, 2-18:1) (s_3397) <=> 1-phosphatidyl-1D-myo-inositol 3-phosphate (1-16:1, 2-18:1) (s_3565) | cytoplasm | - | - | -
1-phosphatidyl-1D-myo-inositol 3-phosphate (1-18:0, 2-18:1) transport, vacuolar membrane-ER membrane | 1-phosphatidyl-1D-myo-inositol 3-phosphate (1-18:0, 2-18:1) (s_3398) <=> 1-phosphatidyl-1D-myo-inositol 3-phosphate (1-18:0, 2-18:1) (s_3566) | cytoplasm | - | - | -
1-phosphatidyl-1D-myo-inositol 3-phosphate (1-18:1, 2-18:1) transport, vacuolar membrane-ER membrane | 1-phosphatidyl-1D-myo-inositol 3-phosphate (1-18:1, 2-18:1) (s_3399) <=> 1-phosphatidyl-1D-myo-inositol 3-phosphate (1-18:1, 2-18:1) (s_3567) | cytoplasm | - | - | -